One subsystem of Generated by homology with MetaCyc database (JunGeng/Microbiota-D3), a genome-scale metabolic model of Clostridiales bacterium: 4 reactions and 2 genes.

1. hydroxyethylthiazole kinase, EC 2.7.1.50
   ATP + 5-(2-hydroxyethyl)-4-methylthiazole → ADP + H+ + 4-methyl-5-(2-phosphooxyethyl)thiazole  (system)
   Genes: WP_008720366.1

2. TMP diphosphorylase;thiamine-phosphate diphosphorylase;thiamine monophosphate pyrophosphorylase;thiamine phosphate synthase, EC 2.5.1.3
   4-amino-2-methyl-5-(diphosphooxymethyl)pyrimidine + H+ + 4-methyl-5-(2-phosphooxyethyl)thiazole → diphosphate + thiamine phosphate  (system)
   Genes: WP_040380413.1

3. HMP kinase;4-amino-2-methyl-5-hydroxymethylpyrimidine kinase;hydroxymethylpyrimidine (HMP) kinase, EC 2.7.1.49
   ATP + 4-amino-2-methyl-5-pyrimidinemethanol → ADP + 4-amino-2-methyl-5-(phosphooxymethyl)pyrimidine + H+  (system)
   Genes: WP_040380413.1

4. 4-amino-2-methyl-5-phosphomethylpyrimidine kinase;HMP-P kinase;4-amino-2-methyl-5-hydroxymethylpyrimidine phosphate kinase;hydroxymethylpyrimidine phosphate (HMP-P) kinase, EC 2.7.4.7
   4-amino-2-methyl-5-(phosphooxymethyl)pyrimidine + ATP → ADP + 4-amino-2-methyl-5-(diphosphooxymethyl)pyrimidine  (system)
   Genes: WP_040380413.1

Genes: WP_040380413.1, WP_008720366.1

Subsystem: thiamine formation from pyrithiamine and oxythiamine (yeast)